Recon3D_consistent (saracardoso/Metabolic_Models): Glycosylphosphatidylinositol (GPI)-anchor biosynthesis
Organism: Homo sapiens
18 reactions and 21 genes.
The model file names no subsystems; reactions are grouped by the subsystem or pathway that their identifiers have in BiGG, VMH, KEGG or MetaCyc, so a group may be only a fragment of its pathway.

1. Phosphatidylinositol N-acetylglucosaminyltransferase
   Phosphatidylinositol (homo sapiens) + UDP-N-acetyl-D-glucosamine → N-Acetyl-D-glucosaminylphosphatidylinositol + H+ + UDP  (cytosol)
   Genes: (PIGC and PIGP and PIGH and PIGA and PIGQ and DPM2) or (PIGC and PIGP and PIGH and PIGQ and PIGA and DPM2) or (PIGP and PIGQ and PIGA and PIGH and PIGC and DPM2) or (PIGP and PIGA and PIGH and PIGQ and DPM2 and PIGC) or (PIGP and PIGQ and PIGA and PIGH and PIGC and DPM2) or (PIGC and PIGP and PIGQ and PIGA and PIGH and DPM2) or (PIGP and PIGQ and PIGA and PIGH and PIGC and DPM2) or (PIGP and PIGQ and PIGA and PIGH and DPM2 and PIGC) or (PIGP and PIGQ and PIGA and PIGH and PIGC and DPM2) or (PIGP and PIGA and PIGH and PIGQ and PIGC and DPM2) or (PIGP and PIGH and PIGQ and PIGA and DPM2 and PIGC) or (PIGC and PIGP and PIGQ and PIGA and PIGH and DPM2) or (PIGP and PIGQ and PIGA and PIGH and DPM2 and PIGC) or (PIGC and PIGP and PIGA and PIGH and PIGQ and DPM2) or (PIGP and PIGA and PIGH and PIGQ and DPM2 and PIGC) or (PIGP and PIGA and PIGH and PIGQ and DPM2 and PIGC) or (PIGC and PIGP and PIGQ and PIGA and PIGH and DPM2) or (PIGC and PIGP and PIGQ and PIGH and PIGA and DPM2) or (PIGC and PIGQ and PIGP and PIGA and PIGH and DPM2) or (PIGC and PIGQ and PIGP and PIGA and PIGH and DPM2) or (PIGP and PIGH and PIGA and PIGQ and DPM2 and PIGC) or (PIGP and PIGA and PIGH and PIGQ and DPM2 and PIGC) or (PIGC and PIGP and PIGH and PIGA and PIGQ and DPM2) or (PIGP and PIGQ and PIGH and PIGA and PIGC and DPM2) or (PIGC and PIGP and PIGQ and PIGH and PIGA and DPM2) or (PIGP and PIGQ and PIGA and PIGH and DPM2 and PIGC) or (PIGC and PIGP and PIGA and PIGH and PIGQ and DPM2) or (PIGP and PIGH and PIGA and PIGQ and PIGC and DPM2) or (PIGC and PIGP and PIGA and PIGH and PIGQ and DPM2) or (PIGC and PIGP and PIGQ and PIGA and PIGH and DPM2) or (PIGC and PIGP and PIGA and PIGH and PIGQ and DPM2) or (PIGC and PIGP and PIGQ and PIGA and PIGH and DPM2) or (PIGC and PIGP and PIGA and PIGQ and PIGH and DPM2) or (PIGP and PIGA and PIGQ and PIGH and DPM2 and PIGC) or (PIGP and PIGQ and PIGA and PIGH and DPM2 and PIGC) or (PIGP and PIGQ and PIGA and PIGH and DPM2 and PIGC) or (PIGP and PIGA and PIGH and PIGQ and PIGC and DPM2) or (PIGC and PIGP and PIGQ and PIGA and PIGH and DPM2) or (PIGP and PIGQ and PIGA and PIGH and DPM2 and PIGC) or (PIGP and PIGA and PIGQ and PIGH and PIGC and DPM2) or (PIGQ and PIGP and PIGA and PIGH and PIGC and DPM2) or (PIGC and PIGQ and PIGP and PIGA and PIGH and DPM2) or (PIGP and PIGA and PIGH and PIGQ and DPM2 and PIGC) or (PIGC and PIGQ and PIGP and PIGA and PIGH and DPM2) or (PIGC and PIGP and PIGQ and PIGA and PIGH and DPM2) or (PIGP and PIGA and PIGQ and PIGH and PIGC and DPM2) or (PIGC and PIGP and PIGQ and PIGA and PIGH and DPM2) or (PIGP and PIGH and PIGQ and PIGA and PIGC and DPM2) or (PIGC and PIGP and PIGQ and PIGA and PIGH and DPM2) or (PIGP and PIGC and PIGQ and PIGA and PIGH and DPM2) or (PIGP and PIGA and PIGH and PIGQ and DPM2 and PIGC) or (PIGP and PIGQ and PIGH and PIGA and PIGC and DPM2) or (PIGP and PIGA and PIGH and PIGQ and DPM2 and PIGC) or (PIGC and PIGP and PIGA and PIGH and PIGQ and DPM2) or (PIGQ and PIGP and PIGA and PIGH and PIGC and DPM2) or (PIGP and PIGQ and PIGA and PIGH and DPM2 and PIGC) or (PIGP and PIGH and PIGA and PIGQ and DPM2 and PIGC) or (PIGQ and PIGP and PIGA and PIGH and DPM2 and PIGC) or (PIGC and PIGP and PIGA and PIGH and PIGQ and DPM2) or (PIGC and PIGP and PIGQ and PIGA and PIGH and DPM2) or (PIGC and PIGP and PIGA and PIGH and PIGQ and DPM2) or (PIGC and PIGP and PIGH and PIGA and PIGQ and DPM2) or (PIGC and PIGP and PIGA and PIGQ and PIGH and DPM2) or (PIGP and PIGQ and PIGH and PIGA and DPM2 and PIGC) or (PIGQ and PIGP and PIGH and PIGA and PIGC and DPM2) or (PIGC and PIGP and PIGA and PIGQ and PIGH and DPM2) or (PIGC and PIGP and PIGQ and PIGH and PIGA and DPM2) or (PIGC and PIGP and PIGA and PIGH and PIGQ and DPM2) or (PIGC and PIGQ and PIGP and PIGA and PIGH and DPM2) or (PIGC and PIGP and PIGQ and PIGA and PIGH and DPM2) or (PIGP and PIGQ and PIGH and PIGA and DPM2 and PIGC) or (PIGC and PIGP and PIGA and PIGQ and PIGH and DPM2)

2. N-acetylglucosaminylphosphatidylinositol deacetylase, EC 3.5.1.89
   N-Acetyl-D-glucosaminylphosphatidylinositol + H2O → Acetate + D-glucosaminylphosphatidylinositol  (cytosol)
   Genes: PIGL

3. Glucosaminylphosphatidyl inositol acetyltransferase
   D-glucosaminylphosphatidylinositol + Palmitoyl-CoA (n-C16:0CoA) → CoA + Glucosaminyl-acylphosphatidylinositol  (cytosol)
   Genes: PIGW

4. GlcN-acylPI mannosyltransferase, endoplasmic reticulum
   0.1 Dolichyl phosphate D-mannose, human uterine homolog + Glucosaminyl-acylphosphatidylinositol → 0.1 Dolichol phosphate, human uterine homolog + H+ + Mannosyl-glucosaminyl-acylphosphatidylinositiol (H2)  (endoplasmic reticulum)
   Genes: PIGM and PIGX

5. H2 phosphoethanolaminyl transferase, endoplasmic reticulum
   Mannosyl-glucosaminyl-acylphosphatidylinositiol (H2) + Phosphatidylethanolamine (homo sapiens) → Diacylglycerol (homo sapiens) + Phosphoethanolaminyl-mannosyl-glucosylaminyl-acylphosphatidylinositol (H5)  (endoplasmic reticulum)
   Genes: PIGN or PIGN

6. H5 mannosyltransferase, endoplasmic reticulum
   0.1 Dolichyl phosphate D-mannose, human uterine homolog + Phosphoethanolaminyl-mannosyl-glucosylaminyl-acylphosphatidylinositol (H5) → 0.1 Dolichol phosphate, human uterine homolog + H+ + (mannosyl),(phosphoethanolaminyl)-mannosyl-glucosylaminyl-acylphosphatidylinositol (B)  (endoplasmic reticulum)
   Genes: PIGV

7. B mannosyltransferase, endoplasmic reticulum
   0.1 Dolichyl phosphate D-mannose, human uterine homolog + (mannosyl),(phosphoethanolaminyl)-mannosyl-glucosylaminyl-acylphosphatidylinositol (B) → 0.1 Dolichol phosphate, human uterine homolog + H+ + (dimannosyl),(phosphoethanolaminyl)-mannosyl-glucosylaminyl-acylphosphatidylinositol (H6)  (endoplasmic reticulum)
   Genes: PIGB

8. H6 phosphoethanolaminyl transferase, endoplasmic reticulum
   (dimannosyl),(phosphoethanolaminyl)-mannosyl-glucosylaminyl-acylphosphatidylinositol (H6) + Phosphatidylethanolamine (homo sapiens) → Diacylglycerol (homo sapiens) + (phosphoethanolaminyl-dimannosyl),(phosphoethanolaminyl)-mannosyl-glucosaminyl-acylphosphatidylinositol (H7)  (endoplasmic reticulum)
   Genes: (PIGO and PIGF) or (PIGO and PIGF) or (PIGF and PIGO) or (PIGO and PIGF)

9. H7 mannosyltransferase, endoplasmic reticulum
   0.1 Dolichyl phosphate D-mannose, human uterine homolog + (phosphoethanolaminyl-dimannosyl),(phosphoethanolaminyl)-mannosyl-glucosaminyl-acylphosphatidylinositol (H7) → 0.1 Dolichol phosphate, human uterine homolog + H+ + ({[(mannosyl),(phosphoethanolaminyl)]-dimannosyl},{phosphoethanolaminyl})-mannosyl-glucosaminyl-acylphosphatidylinositol (M4B)  (endoplasmic reticulum)
   Genes: PIGZ

10. M4B transamidase, endoplasmic reticulum
   ({[(mannosyl),(phosphoethanolaminyl)]-dimannosyl},{phosphoethanolaminyl})-mannosyl-glucosaminyl-acylphosphatidylinositol (M4B) + Glycophosphatidylinositol (GPI)-anchored protein precursor → Glycophosphatidylinositol (GPI) signal sequence (C-terminal peptide) + ({[(mannosyl),(phosphoethanolaminyl)]-dimannosyl},{phosphoethanolaminyl})-mannosyl-glucosaminyl-acylphosphatidylinositol-Protein (M4B)  (endoplasmic reticulum)
   Genes: PIGK and PIGU and GPAA1 and PIGS and PIGT

11. H6 mannosyltransferase, endoplasmic reticulum
   0.1 Dolichyl phosphate D-mannose, human uterine homolog + (dimannosyl),(phosphoethanolaminyl)-mannosyl-glucosylaminyl-acylphosphatidylinositol (H6) → 0.1 Dolichol phosphate, human uterine homolog + H+ + (trimannosyl),(phosphoethanolaminyl)-mannosyl-glucosaminyl-acylphosphatidylinositol (M4C)  (endoplasmic reticulum)
   Genes: PIGZ

12. M4C phosphoethanolaminyl transferase, endoplasmic reticulum
   (trimannosyl),(phosphoethanolaminyl)-mannosyl-glucosaminyl-acylphosphatidylinositol (M4C) + Phosphatidylethanolamine (homo sapiens) → Diacylglycerol (homo sapiens) + ({[(mannosyl),(phosphoethanolaminyl)]-dimannosyl},{phosphoethanolaminyl})-mannosyl-glucosaminyl-acylphosphatidylinositol (M4B)  (endoplasmic reticulum)
   Genes: (PIGO and PIGF) or (PIGF and PIGO) or (PIGO and PIGF) or (PIGO and PIGF)

13. H2 mannosyltransferase, endoplasmic reticulum
   0.1 Dolichyl phosphate D-mannose, human uterine homolog + Mannosyl-glucosaminyl-acylphosphatidylinositiol (H2) → 0.1 Dolichol phosphate, human uterine homolog + H+ + Dimannosyl-glucosaminyl-acylphosphatidylinositol (H3)  (endoplasmic reticulum)
   Genes: PIGV

14. H3 mannosyltransferase, endoplasmic reticulum
   0.1 Dolichyl phosphate D-mannose, human uterine homolog + Dimannosyl-glucosaminyl-acylphosphatidylinositol (H3) → 0.1 Dolichol phosphate, human uterine homolog + H+ + Trimannosyl-glucosaminyl-acylphosphatidylinositol (H4)  (endoplasmic reticulum)
   Genes: PIGB

15. H4 phosphoethanolaminyl transferase, endoplasmic reticulum
   Trimannosyl-glucosaminyl-acylphosphatidylinositol (H4) + Phosphatidylethanolamine (homo sapiens) → Diacylglycerol (homo sapiens) + Phosphoethanolaminyl-trimannosyl-glucosaminyl-acylphosphatidylinositol (H6')  (endoplasmic reticulum)
   Genes: (PIGO and PIGF) or (PIGO and PIGF) or (PIGF and PIGO) or (PIGO and PIGF)

16. H6' phosphoethanolaminyl transferase, endoplasmic reticulum
   Phosphoethanolaminyl-trimannosyl-glucosaminyl-acylphosphatidylinositol (H6') + Phosphatidylethanolamine (homo sapiens) → Diacylglycerol (homo sapiens) + (phosphoethanolaminyl-dimannosyl),(phosphoethanolaminyl)-mannosyl-glucosaminyl-acylphosphatidylinositol (H7)  (endoplasmic reticulum)
   Genes: PIGN or PIGN

17. H4 phosphoethanolaminyl transferase, endoplasmic reticulum
   Trimannosyl-glucosaminyl-acylphosphatidylinositol (H4) + Phosphatidylethanolamine (homo sapiens) → Diacylglycerol (homo sapiens) + (dimannosyl),(phosphoethanolaminyl)-mannosyl-glucosylaminyl-acylphosphatidylinositol (H6)  (endoplasmic reticulum)
   Genes: PIGN or PIGN

18. H3 phosphoethanolaminyl transferase, endoplasmic reticulum
   Dimannosyl-glucosaminyl-acylphosphatidylinositol (H3) + Phosphatidylethanolamine (homo sapiens) → Diacylglycerol (homo sapiens) + (mannosyl),(phosphoethanolaminyl)-mannosyl-glucosylaminyl-acylphosphatidylinositol (B)  (endoplasmic reticulum)
   Genes: PIGN or PIGN

Genes: PIGB, PIGO, PIGF, PIGN, PIGK, PIGU, GPAA1, PIGS, PIGT, PIGC, PIGP, PIGH, PIGA, PIGQ, DPM2, PIGL, PIGW, PIGM, PIGX, PIGV, PIGZ